Pyruvate metabolism - Chlamydia trachomatis E/150
KEGG pathway ctk00620
Organism: Chlamydia trachomatis E/150 (Prokaryotes > Bacteria > Chlamydiota > Chlamydia)
The steps and any description are KEGG's general ones. This genome's genes are matched to them by orthology.
Class: Metabolism > Carbohydrate metabolism

Pyruvate oxidation, pyruvate => acetyl-CoA (module M00307, complete in this genome):
Step 1: Pyruvate + Thiamin diphosphate => 2-(alpha-Hydroxyethyl)thiamine diphosphate. Pyruvate + Thiamin diphosphate <=> 2-(alpha-Hydroxyethyl)thiamine diphosphate + CO2 (R00014, EC 1.2.4.1). Catalysed by pyruvate dehydrogenase E1 component subunit alpha: E150_01275; pyruvate dehydrogenase E1 component subunit beta: E150_01280.
Step 2: 2-(alpha-Hydroxyethyl)thiamine diphosphate + Enzyme N6-(lipoyl)lysine <=> [Dihydrolipoyllysine-residue acetyltransferase] S-acetyldihydrolipoyllysine + Thiamin diphosphate (R03270, EC 1.2.4.1). Catalysed by pyruvate dehydrogenase E1 component subunit alpha: E150_01275; pyruvate dehydrogenase E1 component subunit beta: E150_01280.
Step 3: [Dihydrolipoyllysine-residue acetyltransferase] S-acetyldihydrolipoyllysine <=> Acetyl-CoA + Enzyme N6-(dihydrolipoyl)lysine. Acetyl-CoA + Enzyme N6-(dihydrolipoyl)lysine <=> CoA + [Dihydrolipoyllysine-residue acetyltransferase] S-acetyldihydrolipoyllysine (R02569, EC 2.3.1.12). Catalysed by pyruvate dehydrogenase E2 component (dihydrolipoyllysine-residue acetyltransferase): E150_01285.
* Alternative to steps 1-3: Pyruvate => Acetyl-CoA. Pyruvate + CoA + NAD+ <=> Acetyl-CoA + CO2 + NADH + H+ (R00209, EC 1.2.1.104). Catalysed by pyruvate dehydrogenase E1 component subunit alpha: E150_01275; pyruvate dehydrogenase E1 component subunit beta: E150_01280; dihydrolipoyl dehydrogenase: E150_02940; pyruvate dehydrogenase E2 component (dihydrolipoyllysine-residue acetyltransferase): E150_01285.
Step 4: Enzyme N6-(dihydrolipoyl)lysine <=> Enzyme N6-(lipoyl)lysine. Enzyme N6-(dihydrolipoyl)lysine + NAD+ <=> Enzyme N6-(lipoyl)lysine + NADH + H+ (R07618, EC 1.8.1.4). Catalysed by dihydrolipoyl dehydrogenase: E150_02940.

Further reactions:
* Oxaloacetate <=> (S)-Malate. (S)-Malate + NAD+ <=> Oxaloacetate + NADH + H+ (R00342, EC 1.1.1.37). Catalysed by malate dehydrogenase: E150_01980.
* Phosphoenolpyruvate => Pyruvate. ATP + Pyruvate <=> ADP + Phosphoenolpyruvate (R00200, EC 2.7.1.40). Catalysed by pyruvate kinase: E150_01740.
* Acetyl-CoA => Malonyl-CoA. ATP + Acetyl-CoA + HCO3- <=> ADP + Orthophosphate + Malonyl-CoA (R00742, EC 6.4.1.2). Catalysed by acetyl-CoA carboxylase, biotin carboxylase subunit: E150_00655; acetyl-CoA carboxylase carboxyl transferase subunit alpha: E150_01380; acetyl-CoA carboxylase carboxyl transferase subunit beta: E150_01525; acetyl-CoA carboxylase biotin carboxyl carrier protein: E150_00650.
* Phosphoenolpyruvate => Pyruvate. Nucleoside triphosphate + Pyruvate <=> NDP + Phosphoenolpyruvate (R02320, EC 2.7.1.40). Catalysed by pyruvate kinase: E150_01740.
* Oxaloacetate <=> Phosphoenolpyruvate. GTP + Oxaloacetate <=> GDP + Phosphoenolpyruvate + CO2 (R00431, EC 4.1.1.32). Catalysed by phosphoenolpyruvate carboxykinase (GTP): E150_03780.
* Oxaloacetate <=> Phosphoenolpyruvate. ITP + Oxaloacetate <=> IDP + Phosphoenolpyruvate + CO2 (R00726, EC 4.1.1.32). Catalysed by phosphoenolpyruvate carboxykinase (GTP): E150_03780.
* (S)-Malate <=> Fumarate. (S)-Malate <=> Fumarate + H2O (R01082, EC 4.2.1.2). Catalysed by fumarate hydratase, class II: fumC (E150_04590).

Modules complete in this genome:
* Pyruvate oxidation, pyruvate => acetyl-CoA (M00307)
